Organism: Fusobacterium russii ATCC 25533
Category: Metabolite Pathway / Metabolic
Propagated by homology from SMP0002096

## Description
The most common pathway for methylglyoxal detoxification is the glyoxalase system, which is composed of two enzymes that together convert methylglyoxal to (R)-lactate in the presence of glutathione. However, in E. coli, a single enzyme, glyoxalase III, catalyzes this conversion in a single step without involvement of glutathione. Activity of glyoxalase III increases at the transition to stationary phase and expression is dependent on RpoS, suggesting that this pathway may be important during stationary phase. (EcoCyc)

Pathway: Methylglyoxal Degradation II (SMP0532032)